Pathway: Pentose and glucuronate interconversions - Mycobacterium tuberculosis BT1
KEGG pathway mtut00040
Organism: Mycobacterium tuberculosis BT1 (Prokaryotes > Bacteria > Actinomycetota > Mycobacterium)
Projected from a reference pathway through KEGG orthologs, so not all of it need apply to this organism.
Class: Metabolism > Carbohydrate metabolism

[Reactions]
  UDP-glucose <=> UDP-glucuronate. UDP-glucose + H2O + 2 NAD+ <=> UDP-glucuronate + 2 NADH + 2 H+ (R00286, EC 1.1.1.22). Catalysed by UDPglucose 6-dehydrogenase: udgA (HKBT1_0339).
  D-Xylulose <=> D-Xylulose 5-phosphate. ATP + D-Xylulose <=> ADP + D-Xylulose 5-phosphate (R01639, EC 2.7.1.17). Catalysed by xylulokinase: xylB (HKBT1_0765).
  D-Glucose 1-phosphate => UDP-glucose. UTP + D-Glucose 1-phosphate <=> Diphosphate + UDP-glucose (R00289, EC 2.7.7.9). Catalysed by UTP--glucose-1-phosphate uridylyltransferase: galU (HKBT1_1043).
  D-Ribulose 5-phosphate <=> D-Xylulose 5-phosphate (R01529, EC 5.1.3.1). Catalysed by ribulose-phosphate 3-epimerase: rpe (HKBT1_1498).
  D-Ribulose 1-phosphate <=> Glycerone phosphate + Glycolaldehyde (R12696, EC 4.1.2.17). Catalysed by L-fuculose-phosphate aldolase: fucA (HKBT1_0763).
